One subsystem of AGORA2 Streptococcus sanguinis SK1059, a genome-scale metabolic model of Streptococcus sanguinis SK1059, version 2.01: 4 reactions and 7 genes.

1. Adenine Phosphoribosyltransferase, EC 2.4.2.7, 2.4.2.8
   Adenine + 5-Phospho-alpha-D-ribose 1-diphosphate → AMP + Diphosphate  (cytosol)
   Genes: WP_002917059.1 or HMPREF9396_RS02135

2. Guanine Phosphoribosyltransferase, EC 2.4.2.22, 2.4.2.7, 2.4.2.8
   Guanine + 5-Phospho-alpha-D-ribose 1-diphosphate → GMP + Diphosphate  (cytosol)
   Genes: HMPREF9396_RS11645

3. Hypoxanthine Phosphoribosyltransferase (Hypoxanthine), EC 2.4.2.8
   Hypoxanthine + 5-Phospho-alpha-D-ribose 1-diphosphate → IMP + Diphosphate  (cytosol)
   Genes: HMPREF9396_RS11645

4. uracil phosphoribosyltransferase, EC 2.4.2.9
   5-Phospho-alpha-D-ribose 1-diphosphate + uracil → Diphosphate + UMP  (cytosol)
   Genes: (WP_002894672.1 or HMPREF9396_RS02505 or WP_002898344.1 or HMPREF9396_RS00465) and HMPREF9396_RS02505

Subsystem: Nucleotide salvage pathway